One subsystem of Geobacter metallireducens GS-15_GCF_000012925.1.seed (wupeng1998/PEAR), a genome-scale metabolic model of Geobacter metallireducens: 9 reactions and 12 genes.
The model file names no subsystems; reactions are grouped by the subsystem or pathway that their identifiers have in BiGG, VMH, KEGG or MetaCyc, so a group may be only a fragment of its pathway.

1. ATP:D-ribose 5-phosphotransferase, EC 2.7.1.15
   ATP + D-Ribose => ADP + H+ + ribose-5-phosphate  (cytosol)
   Genes: WP_004513993.1 or WP_011366082.1

2. D-ribose-5-phosphate aldose-ketose-isomerase, EC 5.3.1.6
   ribose-5-phosphate <=> D-Ribulose5-phosphate  (cytosol)
   Genes: WP_004511461.1 or WP_004511840.1

3. D-Ribulose-5-phosphate 3-epimerase, EC 5.1.3.1
   D-Ribulose5-phosphate <=> D-Xylulose5-phosphate  (cytosol)
   Genes: WP_004514191.1

4. Sedoheptulose-7-phosphate:D-glyceraldehyde-3-phosphate glycolaldehyde transferase, EC 2.2.1.1
   Glyceraldehyde3-phosphate + Sedoheptulose7-phosphate <=> ribose-5-phosphate + D-Xylulose5-phosphate  (cytosol)
   Genes: WP_004512247.1 or WP_004512765.1 or WP_011365681.1

5. ATP:D-ribose-5-phosphate diphosphotransferase, EC 2.7.6.1
   ATP + ribose-5-phosphate <=> AMP + H+ + PRPP  (cytosol)
   Genes: WP_004514568.1

6. 6-Phospho-D-glucono-1,5-lactone lactonohydrolase, EC 3.1.1.31
   H2O + 6-phospho-D-glucono-1-5-lactone => H+ + 6-Phospho-D-gluconate  (cytosol)
   Genes: WP_004511843.1

7. 6-Phospho-D-gluconate:NADP+ 2-oxidoreductase (decarboxylating), EC 1.1.1.351, 1.1.1.44
   NADP + 6-Phospho-D-gluconate => NADPH + CO2 + D-Ribulose5-phosphate  (cytosol)
   Genes: WP_004511841.1

8. sedoheptulose-7-phosphate:D-glyceraldehyde-3-phosphate glyceronetransferase, EC 2.2.1.2
   Glyceraldehyde3-phosphate + Sedoheptulose7-phosphate <=> D-fructose-6-phosphate + D-Erythrose4-phosphate  (cytosol)
   Genes: WP_004512193.1

9. Deoxyribokinase, EC 2.7.1.15
   ADP + H+ + deoxyribose-5-phosphate <=> ATP + Thyminose  (cytosol)
   Genes: WP_004513993.1 or WP_011366082.1

Subsystem: Pentose phosphate pathway